One subsystem of Path2Models BMID000000141795, a genome-scale metabolic model of Thermococcus gammatolerans (strain DSM 15229 / JCM 11827 / EJ3): 8 reactions and 14 genes.
The model assigns no subsystems; reactions are grouped by the KEGG pathway of their KEGG reaction, so a group may be only a fragment of its pathway. Arrows are two-way because the pipeline did not curate directions.

reaction | equation | compartment | EC | gene rule | PMID
ATP:L-aspartate 4-phosphotransferase | ATP + L-aspartate(1-) <-> 4-phosphonato-L-aspartic acid(2-) + ADP | intracellular | 2.7.2.4 | TGAM_RS09140 [TGAM_1807] or MetaCyc_GHFT_1760_MONOMER or MetaCyc_GHFT_1842_MONOMER | -
L-Aspartate-4-semialdehyde:NADP+ oxidoreductase (phosphorylating) | H(+) + 4-phosphonato-L-aspartic acid(2-) + NADPH <-> L-aspartate 4-semialdehyde + NADP(+) + phosphate | intracellular | 1.2.1.11 | asd [TGAM_1810] or MetaCyc_GHFT_1845_MONOMER | -
L-Homoserine:NAD+ oxidoreductase | H(+) + NADH(2-) + L-aspartate 4-semialdehyde <-> L-homoserine zwitterion + NAD(+) | intracellular | 1.1.1.3 | TGAM_RS10305 [TGAM_2031] | -
L-homoserine:NADP+ oxidoreductase | H(+) + L-aspartate 4-semialdehyde + NADPH <-> L-homoserine zwitterion + NADP(+) | intracellular | 1.1.1.3 | TGAM_RS10305 [TGAM_2031] or MetaCyc_GHFT_2081_MONOMER | -
N6-(L-1,3-Dicarboxypropyl)-L-lysine:NADP+ oxidoreductase | H2O + L-saccharopine + NADP(+) <-> H(+) + allysine zwitterion + NADPH + L-glutamate | intracellular | 1.5.1.10, 1.5.1.9 | MetaCyc_GHFT_1447_MONOMER | -
L-2-aminoadipate:2-oxoglutarate aminotransferase | 2-oxoglutarate + L-2-aminoadipate <-> 2-oxoadipate(2-) + L-glutamate | intracellular | 2.6.1.39 | TGAM_RS05365 [TGAM_1056] | -
N-Succinyl-LL-2,6-diaminoheptanedioate amidohydrolase | succinate(2-) + (2S,6S)-2,6-diaminopimelic acid dizwitterion <-> N-(3-carboxylatopropionyl)-LL-2,6-diaminopimelate(2-) + H2O | intracellular | 3.5.1.18 | TGAM_RS02025 [TGAM_0398] or TGAM_RS03095 [TGAM_0608] or MetaCyc_GHFT_407_MONOMER | -
meso-2,6-diaminoheptanedioate carboxy-lyase (L-lysine-forming) | H(+) + meso-2,6-diaminopimelic acid dizwitterion <-> CO(2) + L-lysinium(1+) | intracellular | 4.1.1.20 | lysA [TGAM_1320] or MetaCyc_GHFT_1347_MONOMER | -

Subsystem: Lysine biosynthesis